# Cardiolipin Biosynthesis CL(12:0/18:1(11Z)/20:0/20:0) (PW007979)

Organism: Saccharomyces cerevisiae S288C
Source: YMDB

## Proteins
Probable 1-acyl-sn-glycerol-3-phosphate acyltransferase (SLC1, YDL052C, P33333); Glycerol-3-phosphate O-acyltransferase 1 (GPT1, YBL011W, P32784); Glycerol-3-phosphate O-acyltransferase 2 (GPT2, YKR067W, P36148); Lysophospholipid acyltransferase (ALE1, YOR175C, Q08548); CDP-diacylglycerol--glycerol-3-phosphate 3-phosphatidyltransferase (PGS1, YCL004W, P25578); Phosphatidate cytidylyltransferase (CDS1, YBR029C, P38221); Cardiolipin synthase (CRD1, YDL142C, Q07560); Lipase 5 (TGL5, YOR081C, Q12043); Lipase 4 (TGL4, YKR089C, P36165); Phosphatidylglycerophosphatase GEP4, mitochondrial (GEP4, YHR100C, P38812); Taz1p (N1NWI7); Cld1p (N1P9W4); Mitochondrial distribution and morphology protein 35 (MDM35, YKL053C-A, O60200); Mitochondrial distribution and morphology protein 10 (MDM10, YAL010C, P18409); Maintenance of mitochondrial morphology protein 1 (MMM1, YLL006W, P41800); Mitochondrial distribution and morphology protein 34 (MDM34, YGL219C, P53083); Phosphatidate cytidylyltransferase, mitochondrial (TAM41, YGR046W, P53230); Protein UPS1, mitochondrial (UPS1, YLR193C, Q05776); Lysophosphatidic acid:oleoyl-CoA acyltransferase 1 (LOA1, YPR139C, Q06508); Mitochondrial distribution and morphology protein 12 (MDM12, YOL009C, Q92328)

## Metabolites
Coenzyme A; Glycerol 3-phosphate; Pyrophosphate; LPA(16:0/0:0); Cytidine triphosphate; Palmityl-CoA; Dihydroxyacetone phosphate; Cytidine monophosphate; NADPH; NADP; hexadec-2-enoyl-CoA; palmitoyl-CoA; hydron; water; phosphate; PA(16:0/16:1(9Z)); CL(12:0/18:1(11Z)/20:0/20:0); 1-MLCL(0:0/16:0/16:0/16:0); 2-MLCL(16:0/16:0/16:0/0:0); CDP-DG(12:0/18:1(11Z)); CDP-DG(20:0/20:0); PA(12:0/18:1(11Z)); PGP(12:0/18:1(11Z)); PG(12:0/18:1(11Z)); Glycerone phosphate

## Reactions of these enzymes among the pathway's metabolites
1. PA(12:0/18:1(11Z)) + Hydrogen Ion + Cytidine triphosphate => Pyrophosphate + CDP-DG(12:0/18:1(11Z)); enzyme: Phosphatidate cytidylyltransferase (CDS1), Phosphatidate cytidylyltransferase, mitochondrial (TAM41)
2. CDP-DG(12:0/18:1(11Z)) + Glycerol 3-phosphate => PGP(12:0/18:1(11Z)) + Hydrogen Ion + Cytidine monophosphate; enzyme: CDP-diacylglycerol--glycerol-3-phosphate 3-phosphatidyltransferase (PGS1)
3. PGP(12:0/18:1(11Z)) + Water => Phosphate + PG(12:0/18:1(11Z)); enzyme: Phosphatidylglycerophosphatase GEP4, mitochondrial (GEP4)
4. PG(12:0/18:1(11Z)) + CDP-DG(20:0/20:0) => Cytidine monophosphate + Hydrogen Ion + CL(12:0/18:1(11Z)/20:0/20:0); enzyme: Cardiolipin synthase (CRD1)
5. CL(12:0/18:1(11Z)/20:0/20:0) => 1-MLCL(0:0/16:0/16:0/16:0); enzyme: Cld1p (N1P9W4)
6. 2-MLCL(16:0/16:0/16:0/0:0) => CL(12:0/18:1(11Z)/20:0/20:0); enzyme: Taz1p (N1NWI7)